550.0 (lanl/friendlyNets): Fatty acid biosynthesis
Organism: Enterobacter cloacae
35 reactions and 19 genes.
The model file names no subsystems; reactions are grouped by the subsystem or pathway that their identifiers have in BiGG, VMH, KEGG or MetaCyc, so a group may be only a fragment of its pathway.

1. (3R)-3-Hydroxybutanoyl-[acyl-carrier-protein] hydro-lyase (rxn05334_c0), EC 2.3.1.85, 2.3.1.86, 4.2.1.58
   (R)-3-Hydroxyoctanoyl-[acyl-carrier protein] <-> (2E)-Octenoyl-[acp] + H2O  (cytosol)
   Genes: UYT28979.1 or UYT28182.1

2. Octanoyl-[acyl-carrier protein]:malonyl-CoA C-acyltransferase(decarboxylating, oxoacyl- and enoyl-reducing) (rxn05325_c0), EC 1.3.1.9, 2.3.1.86
   NADH + H+ + (2E)-Octenoyl-[acp] -> NAD + Octanoyl-ACP  (cytosol)
   Genes: UYT27319.1

3. Octanoyl-[acyl-carrier protein]:malonyl-[acyl-carrier-protein] C-acyltransferase (decarboxylating) (rxn05343_c0), EC 2.3.1.179, 2.3.1.180, 2.3.1.41
   Octanoyl-ACP + Malonyl-acyl-carrierprotein- -> CO2 + 3-oxodecanoyl-acp + ACP  (cytosol)
   Genes: UYT29300.1 or UYT28045.1 or UYT26742.1 or UYT29970.1 or UYT29981.1

4. (3R)-3-Hydroxydecanoyl-[acyl-carrier-protein]:NADP+ oxidoreductase (rxn05338_c0), EC 1.1.1.100, 2.3.1.85, 2.3.1.86
   (R)-3-Hydroxydecanoyl-[acyl-carrier protein] + NADP <-> 3-oxodecanoyl-acp + NADPH + H+  (cytosol)
   Genes: UYT29968.1 or UYT28047.1

5. [Acyl-carrier-protein] acetyltransferase (rxn05458_c0)
   hexadecanoyl-acp + CoA + H+ <-> Palmitoyl-CoA + ACP  (cytosol)
   Genes: UYT28048.1

6. Malonyl-CoA:[acyl-carrier-protein] S-malonyltransferase (rxn05465_c0), EC 2.3.1.39, 2.3.1.85, 2.3.1.86
   H+ + Malonyl-CoA + ACP <-> CoA + Malonyl-acyl-carrierprotein-  (cytosol)
   Genes: UYT28048.1 or UYT30831.1 or UYT28046.1 or UYT29979.1

7. butyryl-[acyl-carrier protein]:malonyl-[acyl-carrier-protein] C-acyltransferase (decarboxylating) (rxn05346_c0), EC 2.3.1.179, 2.3.1.180, 2.3.1.41
   Butyryl-ACP + Malonyl-acyl-carrierprotein- -> 3-Oxohexanoyl-[acp] + CO2 + ACP  (cytosol)
   Genes: UYT29300.1 or UYT28045.1 or UYT29967.1 or UYT26742.1 or UYT29970.1 or UYT29981.1

8. (3R)-3-Hydroxyhexanoyl-[acyl-carrier-protein]:NADP+ oxidoreductase (rxn05337_c0), EC 1.1.1.100, 2.3.1.85, 2.3.1.86
   D-3-Hydroxyhexanoyl-[acp] + NADP <-> NADPH + 3-Oxohexanoyl-[acp]  (cytosol)
   Genes: UYT29968.1 or UYT28047.1

9. acetyl-CoA:[acyl-carrier-protein] S-acetyltransferase (rxn05349_c0), EC 2.3.1.179, 2.3.1.180, 2.3.1.38
   Acetyl-CoA + ACP <-> CoA + Acetyl-ACP  (cytosol)
   Genes: UYT30831.1 or UYT28046.1 or UYT29979.1

10. Acyl-[acyl-carrier-protein]:malonyl-[acyl-carrier-protein] C-acyltransferase (decarboxylating) (rxn05347_c0), EC 2.3.1.179, 2.3.1.180, 2.3.1.41
   Acetyl-ACP + Malonyl-acyl-carrierprotein- -> CO2 + Acetoacetyl-ACP + ACP  (cytosol)
   Genes: UYT29300.1 or UYT28045.1 or UYT29967.1 or UYT26742.1 or UYT29970.1 or UYT29981.1

11. (3R)-3-Hydroxybutanoyl-[acyl-carrier protein]:NADP+ oxidoreductase (rxn05339_c0), EC 1.1.1.100, 2.3.1.85, 2.3.1.86
   NADP + (R)-3-Hydroxybutanoyl-[acyl-carrier protein] <-> NADPH + Acetoacetyl-ACP  (cytosol)
   Genes: UYT29968.1 or UYT28047.1

12. hexanoyl-[acyl-carrier protein]:malonyl-[acyl-carrier-protein] C-acyltransferase (decarboxylating) (rxn05350_c0), EC 2.3.1.179, 2.3.1.180, 2.3.1.41
   Hexanoyl-ACP + H+ + Malonyl-acyl-carrierprotein- -> 3-oxooctanoyl-acp + CO2 + ACP  (cytosol)
   Genes: UYT29300.1 or UYT28045.1 or UYT29967.1 or UYT26742.1 or UYT29970.1 or UYT29981.1

13. (3R)-3-Hydroxyoctanoyl-[acyl-carrier-protein]:NADP+ oxidoreductase (rxn05341_c0), EC 1.1.1.100, 2.3.1.85, 2.3.1.86
   NADP + (R)-3-Hydroxyoctanoyl-[acyl-carrier protein] <-> NADPH + H+ + 3-oxooctanoyl-acp  (cytosol)
   Genes: UYT29968.1 or UYT28047.1

14. FabH (rxn08766_c0), EC 2.3.1.180
   Acetyl-CoA + Malonyl-acyl-carrierprotein- -> Acetoacetyl-ACP + CoA + CO2  (cytosol)
   Genes: UYT28049.1

15. Decanoyl-[acyl-carrier protein]:malonyl-[acyl-carrier-protein] C-acyltransferase (decarboxylating) (rxn05348_c0), EC 2.3.1.179, 2.3.1.180, 2.3.1.41
   Decanoyl-ACP + Malonyl-acyl-carrierprotein- -> 3-oxododecanoyl-acp + CO2 + ACP  (cytosol)
   Genes: UYT29300.1 or UYT28045.1 or UYT26742.1 or UYT29970.1 or UYT29981.1

16. (3R)-3-Hydroxydodecanoyl-[acyl-carrier-protein]:NADP+ oxidoreductase (rxn05340_c0), EC 1.1.1.100, 2.3.1.85, 2.3.1.86
   D-3-Hydroxydodecanoyl-[acp] + NADP <-> NADPH + 3-oxododecanoyl-acp  (cytosol)
   Genes: UYT28047.1

17. dodecanoyl-[acyl-carrier-protein]:malonyl-[acyl-carrier-protein] C-acyltransferase (decarboxylating) (rxn05345_c0), EC 2.3.1.179, 2.3.1.180, 2.3.1.41
   Dodecanoyl-ACP + Malonyl-acyl-carrierprotein- -> 3-oxotetradecanoyl-acp + CO2 + ACP  (cytosol)
   Genes: UYT29300.1 or UYT28045.1 or UYT26742.1 or UYT29970.1 or UYT29981.1

18. (3R)-3-Hydroxytetradecanoyl-[acyl-carrier-protein]:NADP+ oxidoreductase (rxn05342_c0), EC 1.1.1.100, 2.3.1.85, 2.3.1.86
   NADP + HMA <-> NADPH + 3-oxotetradecanoyl-acp  (cytosol)
   Genes: UYT28047.1

19. Tetradecanoyl-[acyl-carrier protein]:malonyl-[acyl-carrier-protein] C-acyltransferase (decarboxylating) (rxn05344_c0), EC 2.3.1.179, 2.3.1.180, 2.3.1.41
   Myristoyl-ACP + Malonyl-acyl-carrierprotein- -> CO2 + 3-oxohexadecanoyl-acp + ACP  (cytosol)
   Genes: UYT29300.1 or UYT28045.1 or UYT29967.1 or UYT26742.1 or UYT29970.1 or UYT29981.1

20. (3R)-3-Hydroxypalmitoyl-[acyl-carrier-protein]:NADP+ oxidoreductase (rxn05336_c0), EC 1.1.1.100, 2.3.1.85, 2.3.1.86
   R-3-hydroxypalmitoyl-acyl-carrierprotein- + NADP <-> 3-oxohexadecanoyl-acp + NADPH  (cytosol)
   Genes: UYT29968.1 or UYT28047.1

21. (3R)-3-Hydroxybutanoyl-[acyl-carrier-protein] hydro-lyase (rxn05329_c0), EC 4.2.1.58
   (R)-3-Hydroxybutanoyl-[acyl-carrier protein] <-> But-2-enoyl-[acyl-carrier protein] + H2O  (cytosol)
   Genes: UYT28979.1 or UYT28182.1

22. Butyryl-[acyl-carrier protein]:malonyl-CoA C-acyltransferase(decarboxylating, oxoacyl- and enoyl-reducing) (rxn05322_c0), EC 1.3.1.9, 2.3.1.86
   NADH + 2 H+ + But-2-enoyl-[acyl-carrier protein] -> NAD + Butyryl-ACP  (cytosol)
   Genes: UYT27319.1

23. (3R)-3-Hydroxypalmitoyl-[acyl-carrier-protein] hydro-lyase (rxn05335_c0), EC 2.3.1.85, 2.3.1.86, 4.2.1.59
   HMA <-> (2E)-Tetradecenoyl-[acp] + H2O  (cytosol)
   Genes: UYT28182.1

24. Tetradecanoyl-[acyl-carrier protein]:malonyl-CoA C-acyltransferase(decarboxylating, oxoacyl- and enoyl-reducing) (rxn05323_c0), EC 1.3.1.9, 2.3.1.86
   NADH + 2 H+ + (2E)-Tetradecenoyl-[acp] -> NAD + Myristoyl-ACP  (cytosol)
   Genes: UYT27319.1

25. (3R)-3-Hydroxybutanoyl-[acyl-carrier-protein] hydro-lyase (rxn05330_c0), EC 2.3.1.85, 2.3.1.86, 4.2.1.58
   D-3-Hydroxyhexanoyl-[acp] <-> (2E)-Hexenoyl-[acp] + H2O  (cytosol)
   Genes: UYT28979.1 or UYT28182.1

26. Hexanoyl-[acyl-carrier protein]:malonyl-CoA C-acyltransferase(decarboxylating, oxoacyl- and enoyl-reducing) (rxn05326_c0), EC 1.3.1.9, 2.3.1.86
   NADH + H+ + (2E)-Hexenoyl-[acp] -> NAD + Hexanoyl-ACP  (cytosol)
   Genes: UYT27319.1

27. Palmitate:CoA ligase (AMP-forming) (rxn00947_c0), EC 6.2.1.3
   ATP + CoA + Palmitate -> PPi + AMP + H+ + Palmitoyl-CoA  (cytosol)
   Genes: UYT27167.1

28. (3R)-3-Hydroxybutanoyl-[acyl-carrier-protein] hydro-lyase (rxn05331_c0), EC 2.3.1.85, 2.3.1.86, 4.2.1.58
   D-3-Hydroxydodecanoyl-[acp] <-> H2O + (2E)-Dodecenoyl-[acp]  (cytosol)
   Genes: UYT28979.1 or UYT28182.1

29. Dodecanoyl-[acyl-carrier protein]:malonyl-CoA C-acyltransferase(decarboxylating, oxoacyl- and enoyl-reducing) (rxn05324_c0), EC 1.3.1.9, 2.3.1.86
   (2E)-Dodecenoyl-[acp] + NADH + 2 H+ -> Dodecanoyl-ACP + NAD  (cytosol)
   Genes: UYT27319.1

30. Acetyl-CoA:carbon-dioxide ligase (ADP-forming) (rxn00533_c0), EC 6.4.1.2
   ATP + Acetyl-CoA + H2CO3 -> ADP + Phosphate + H+ + Malonyl-CoA  (cytosol)
   Genes: UYT26749.1 or UYT28974.1

31. (3R)-3-Hydroxypalmitoyl-[acyl-carrier-protein] hydro-lyase (rxn05332_c0), EC 2.3.1.85, 2.3.1.86, 4.2.1.61
   R-3-hydroxypalmitoyl-acyl-carrierprotein- <-> H2O + (2E)-Hexadecenoyl-[acp]  (cytosol)
   Genes: UYT28979.1 or UYT28182.1

32. Hexadecanoyl-[acyl-carrier protein]:malonyl-CoA C-acyltransferase(decarboxylating, oxoacyl- and enoyl-reducing) (rxn05328_c0), EC 1.3.1.9, 2.3.1.86
   (2E)-Hexadecenoyl-[acp] + NADH + H+ -> NAD + hexadecanoyl-acp  (cytosol)
   Genes: UYT27319.1

33. (3R)-3-Hydroxybutanoyl-[acyl-carrier-protein] hydro-lyase (rxn05333_c0), EC 2.3.1.85, 2.3.1.86, 4.2.1.58
   (R)-3-Hydroxydecanoyl-[acyl-carrier protein] <-> H2O + H+ + (2E)-Decenoyl-[acp]  (cytosol)
   Genes: UYT28182.1

34. Decanoyl-[acyl-carrier protein]:malonyl-CoA C-acyltransferase(decarboxylating, oxoacyl- and enoyl-reducing) (rxn05327_c0), EC 1.3.1.9, 2.3.1.86
   (2E)-Decenoyl-[acp] + NADH + 2 H+ -> NAD + Decanoyl-ACP  (cytosol)
   Genes: UYT27319.1

35. decenoyl-[acyl-carrier-protein] delta2-trans-delta3-cis-isomerase (rxn07455_c0), EC 5.3.3.14
   (2E)-Decenoyl-[acp] <-> cis-3-Decenoyl-[acyl-carrier protein]  (cytosol)
   Genes: UYT28182.1 or UYT28182.1

Genes: UYT28979.1, UYT28182.1, UYT29300.1, UYT28045.1, UYT29967.1, UYT26742.1, UYT29970.1, UYT29981.1, UYT27319.1, UYT28049.1, UYT28048.1, UYT29968.1, UYT28047.1, UYT30831.1, UYT28046.1, UYT29979.1, UYT27167.1, UYT26749.1, UYT28974.1